Reactions with no subsystem in Shigella flexneri 2a (genome 42897.100) (part 2 of 5)
Subsystem of BiGGr 42897_100, a genome-scale metabolic model of Shigella flexneri 2a (genome 42897.100). It holds 581 reactions and 256 genes.

116. Glutaredoxin reductase (__Ecoli_panGEMs__GRXR)
   Glutaredoxin (oxidized) + 2 glutathionate(1-) → Glutaredoxin (reduced) + glutathione disulfide(2-)  (cytosol)
   Genes: FHLAOEJC_03061 or FHLAOEJC_00215 or FHLAOEJC_02361 or FHLAOEJC_03460

117. Ribonucleoside-diphosphate reductase (CDP) (glutaredoxin) (__Ecoli_panGEMs__RNDR3b)
   CDP(3-) + Glutaredoxin (reduced) → dCDP(3-) + Glutaredoxin (oxidized) + H2O  (cytosol)
   Genes: (FHLAOEJC_03460 and FHLAOEJC_01221 and FHLAOEJC_01220) or (FHLAOEJC_01221 and FHLAOEJC_01220 and FHLAOEJC_00215) or (FHLAOEJC_01221 and FHLAOEJC_01220 and FHLAOEJC_03061) or (FHLAOEJC_01221 and FHLAOEJC_01220 and FHLAOEJC_02361)

118. Ribonucleoside-diphosphate reductase (UDP) (glutaredoxin) (__Ecoli_panGEMs__RNDR4b)
   Glutaredoxin (reduced) + UDP(3-) → dUDP(3-) + Glutaredoxin (oxidized) + H2O  (cytosol)
   Genes: (FHLAOEJC_03460 and FHLAOEJC_01221 and FHLAOEJC_01220) or (FHLAOEJC_01221 and FHLAOEJC_01220 and FHLAOEJC_00215) or (FHLAOEJC_01221 and FHLAOEJC_01220 and FHLAOEJC_02361) or (FHLAOEJC_01221 and FHLAOEJC_01220 and FHLAOEJC_03061)

119. Phosphoadenylyl-sulfate reductase (glutaredoxin) (__Ecoli_panGEMs__PAPSR2)
   Glutaredoxin (reduced) + 3'-phosphonato-5'-adenylyl sulfate(4-) → Glutaredoxin (oxidized) + 2 hydron + adenosine 3',5'-bismonophosphate(4-) + sulfite  (cytosol)
   Genes: (FHLAOEJC_00215 and FHLAOEJC_01135) or (FHLAOEJC_03460 and FHLAOEJC_01135) or (FHLAOEJC_03061 and FHLAOEJC_01135) or (FHLAOEJC_02361 and FHLAOEJC_01135)

120. CDP-diacylglycerol synthetase (n-C18:1) (__Ecoli_panGEMs__DASYN181)
   CTP(4-) + hydron + 1,2-dioctadec-11-enoyl-sn-glycerol 3-phosphate → CDP-1,2-dioctadec-11-enoylglycerol + diphosphate(3-)  (cytosol)
   Genes: FHLAOEJC_04167

121. CDP-Diacylglycerol pyrophostatase (n-C18:1) (__Ecoli_panGEMs__CDAPPA181)
   CDP-1,2-dioctadec-11-enoylglycerol + H2O → cytidine 5'-monophosphate(2-) + 2 hydron + 1,2-dioctadec-11-enoyl-sn-glycerol 3-phosphate  (cytosol)
   Genes: FHLAOEJC_04814

122. Phosphatidate phosphatase (n-C18:1) (__Ecoli_panGEMs__PAPA181)
   H2O + 1,2-dioctadec-11-enoyl-sn-glycerol 3-phosphate → 1,2-di-[(11Z)-octadecenoyl]glycerol + phosphate  (cytosol)
   Genes: FHLAOEJC_02829

123. Diacylglycerol kinase (n-C18:1) (__Ecoli_panGEMs__DAGK181)
   1,2-di-[(11Z)-octadecenoyl]glycerol + ATP(4-) → ADP(3-) + hydron + 1,2-dioctadec-11-enoyl-sn-glycerol 3-phosphate  (cytosol)
   Genes: FHLAOEJC_04616

124. Enoyl-[acyl-carrier-protein] reductase (NADH) (n-C14:1) (__Ecoli_panGEMs__EAR141x)
   hydron + NADH(2-) + Trans-3-cis-7-myristoleoyl-[acyl-carrier protein] → NAD(1-) + Cis-tetradec-7-enoyl-[acyl-carrier protein] (n-C14:1)  (cytosol)
   Genes: FHLAOEJC_02816

125. Fatty-acyl-ACP hydrolase (__Ecoli_panGEMs__FA141ACPHi)
   H2O + Cis-tetradec-7-enoyl-[acyl-carrier protein] (n-C14:1) → Acyl carrier protein + hydron + myristoleate  (cytosol)
   Genes: FHLAOEJC_03978

126. Enoyl-[acyl-carrier-protein] reductase (NADPH) (n-C18:1) (__Ecoli_panGEMs__EAR181y)
   hydron + NADPH(4-) + Trans-3-cis-11-vacceoyl-[acyl-carrier protein] → NADP(3-) + Cis-octadec-11-enoyl-[acyl-carrier protein] (n-C18:1)  (cytosol)
   Genes: FHLAOEJC_02816

127. 3-oxoacyl-[acyl-carrier-protein] reductase (n-C14:0) (__Ecoli_panGEMs__3OAR140)
   3-Oxotetradecanoyl-[acyl-carrier protein] + hydron + NADPH(4-) ⇌ (R)-3-Hydroxytetradecanoyl-[acyl-carrier protein] + NADP(3-)  (cytosol)
   Genes: FHLAOEJC_03030

128. UDP-3-O-(3-hydroxymyristoyl)glucosamine acyltransferase (__Ecoli_panGEMs__U23GAAT)
   (R)-3-Hydroxytetradecanoyl-[acyl-carrier protein] + UDP-3-O-[(3R)-3-hydroxytetradecanoyl]-alpha-D-glucosamine(1-) → Acyl carrier protein + hydron + UDP-2,3-bis(3-hydroxytetradecanoyl)glucosamine  (cytosol)
   Genes: FHLAOEJC_04163

129. UDP-sugar hydrolase (__Ecoli_panGEMs__USHD)
   H2O + UDP-2,3-bis(3-hydroxytetradecanoyl)glucosamine → 2 hydron + lipid X(2-) + uridine 5'-monophosphate(2-)  (cytosol)
   Genes: FHLAOEJC_03859

130. CDP-diacylglycerol synthetase (n-C14:0) (__Ecoli_panGEMs__DASYN140)
   CTP(4-) + hydron + 1,2-dimyrsitoylphosphatidate(2-) → CDP-1,2-ditetradecanoylglycerol + diphosphate(3-)  (cytosol)
   Genes: FHLAOEJC_04167

131. Phosphatidylserine syntase (n-C14:0) (__Ecoli_panGEMs__PSSA140)
   CDP-1,2-ditetradecanoylglycerol + L-serine → cytidine 5'-monophosphate(2-) + hydron + Phosphatidylserine (ditetradecanoyl, n-C14:0)  (cytosol)
   Genes: FHLAOEJC_01284

132. Phosphatidylserine decarboxylase (n-C14:0) (__Ecoli_panGEMs__PSD140)
   hydron + Phosphatidylserine (ditetradecanoyl, n-C14:0) → CO2 + Phosphatidylethanolamine (ditetradecanoyl, n-C14:0)  (cytosol)
   Genes: FHLAOEJC_04458

133. CDP-diacylglycerol synthetase (n-C18:0) (__Ecoli_panGEMs__DASYN180)
   CTP(4-) + hydron + 1,2-dioctadecanoyl-sn-glycerol 3-phosphate → CDP-1,2-dioctadecanoylglycerol + diphosphate(3-)  (cytosol)
   Genes: FHLAOEJC_04167

134. Phosphatidylglycerol synthase (n-C18:0) (__Ecoli_panGEMs__PGSA180)
   CDP-1,2-dioctadecanoylglycerol + sn-glycerol 3-phosphate(2-) → cytidine 5'-monophosphate(2-) + hydron + Phosphatidylglycerophosphate (dioctadecanoyl, n-C18:0)  (cytosol)
   Genes: FHLAOEJC_02049

135. Phosphatidylglycerol phosphate phosphatase (n-C18:0) (__Ecoli_panGEMs__PGPP180)
   H2O + Phosphatidylglycerophosphate (dioctadecanoyl, n-C18:0) → Phosphatidylglycerol (dioctadecanoyl, n-C18:0) + phosphate  (cytosol)
   Genes: FHLAOEJC_03964 or FHLAOEJC_02829

136. Lysophospholipase L2 (acyltransferase, 2-acyl-glycerophosphoglycerol, n-C18:0) (__Ecoli_panGEMs__LPLIPAL2ATG180)
   2-Acyl-sn-glycero-3-phosphoglycerol (n-C18:0) + Phosphatidylglycerol (dioctadecanoyl, n-C18:0) → Acyl phosphatidylglycerol (n-C18:0) + sn-glycero-3-phosphoglycerol(1-)  (cytosol)
   Genes: FHLAOEJC_00160

137. Lysophospholipase L2 (acyltransferase, 2-acyl-glycerophosphoethanolamine, n-C18:0) (__Ecoli_panGEMs__LPLIPAL2ATE180)
   2-octadecanoyl-sn-glycero-3-phosphoethanolamine + Phosphatidylglycerol (dioctadecanoyl, n-C18:0) → Acyl phosphatidylglycerol (n-C18:0) + glycerophosphatidylethanolamine  (cytosol)
   Genes: FHLAOEJC_00160

138. CDP-diacylglycerol synthetase (n-C14:1) (__Ecoli_panGEMs__DASYN141)
   CTP(4-) + hydron + 1,2-ditetradec-7-enoyl-sn-glycerol 3-phosphate → CDP-1,2-ditetradec-7-enoylglycerol + diphosphate(3-)  (cytosol)
   Genes: FHLAOEJC_04167

139. CDP-Diacylglycerol pyrophostatase (n-C14:1) (__Ecoli_panGEMs__CDAPPA141)
   CDP-1,2-ditetradec-7-enoylglycerol + H2O → cytidine 5'-monophosphate(2-) + 2 hydron + 1,2-ditetradec-7-enoyl-sn-glycerol 3-phosphate  (cytosol)
   Genes: FHLAOEJC_04814

140. Phosphatidate phosphatase (n-C14:1) (__Ecoli_panGEMs__PAPA141)
   H2O + 1,2-ditetradec-7-enoyl-sn-glycerol 3-phosphate → 1,2-di-(7Z-tetradecenoyl)-sn-glycerol + phosphate  (cytosol)
   Genes: FHLAOEJC_02829

141. Diacylglycerol kinase (n-C14:1) (__Ecoli_panGEMs__DAGK141)
   1,2-di-(7Z-tetradecenoyl)-sn-glycerol + ATP(4-) → ADP(3-) + hydron + 1,2-ditetradec-7-enoyl-sn-glycerol 3-phosphate  (cytosol)
   Genes: FHLAOEJC_04616

142. Enoyl-[acyl-carrier-protein] reductase (NADH) (n-C18:0) (__Ecoli_panGEMs__EAR180x)
   hydron + NADH(2-) + Trans-octadec-2-enoyl-[acyl-carrier protein] → NAD(1-) + Octadecanoyl-ACP (n-C18:0ACP)  (cytosol)
   Genes: FHLAOEJC_02816

143. Acyl-(acyl carrier protein):phosphate acyltransferase (C18:0) (__Ecoli_panGEMs__ACPPAT180)
   hydron + Octadecanoyl-ACP (n-C18:0ACP) + phosphate → Acyl carrier protein + Octadecanoyl-phosphate (n-C18:0)  (cytosol)
   Genes: FHLAOEJC_03029 and FHLAOEJC_03033

144. Acyl-phosphate:glycerol-3-phosphate acyltransferase (C18:0) (__Ecoli_panGEMs__APG3PAT180)
   sn-glycerol 3-phosphate(2-) + Octadecanoyl-phosphate (n-C18:0) → 1-stearoyl-sn-glycero-3-phosphate(2-) + hydron + phosphate  (cytosol)
   Genes: FHLAOEJC_00795

145. Enoyl-[acyl-carrier-protein] reductase (NADPH) (n-C18:0) (__Ecoli_panGEMs__EAR180y)
   hydron + NADPH(4-) + Trans-octadec-2-enoyl-[acyl-carrier protein] → NADP(3-) + Octadecanoyl-ACP (n-C18:0ACP)  (cytosol)
   Genes: FHLAOEJC_02816

146. 3-oxoacyl-[acyl-carrier-protein] reductase (n-C16:0) (__Ecoli_panGEMs__3OAR160)
   3-Oxohexadecanoyl-[acyl-carrier protein] + hydron + NADPH(4-) ⇌ R-3-hydroxypalmitoyl-[acyl-carrier protein] + NADP(3-)  (cytosol)
   Genes: FHLAOEJC_03030

147. 3-hydroxyacyl-[acyl-carrier-protein] dehydratase (n-C16:0) (__Ecoli_panGEMs__3HAD160)
   R-3-hydroxypalmitoyl-[acyl-carrier protein] → H2O + Trans-Hexadec-2-enoyl-[acyl-carrier protein]  (cytosol)
   Genes: FHLAOEJC_03278 or FHLAOEJC_04162

148. Enoyl-[acyl-carrier-protein] reductase (NADPH) (n-C16:0) (__Ecoli_panGEMs__EAR160y)
   hydron + NADPH(4-) + Trans-Hexadec-2-enoyl-[acyl-carrier protein] → NADP(3-) + Palmitoyl-ACP (n-C16:0ACP)  (cytosol)
   Genes: FHLAOEJC_02816

149. 3-oxoacyl-[acyl-carrier-protein] synthase (n-C18:0) (__Ecoli_panGEMs__3OAS180)
   hydron + Malonyl-[acyl-carrier protein] + Palmitoyl-ACP (n-C16:0ACP) → 3-Oxooctadecanoyl-[acyl-carrier protein] + Acyl carrier protein + CO2  (cytosol)
   Genes: FHLAOEJC_03028 or FHLAOEJC_01558

150. 3-oxoacyl-[acyl-carrier-protein] reductase (n-C18:0) (__Ecoli_panGEMs__3OAR180)
   3-Oxooctadecanoyl-[acyl-carrier protein] + hydron + NADPH(4-) ⇌ (R)-3-Hydroxyoctadecanoyl-[acyl-carrier protein] + NADP(3-)  (cytosol)
   Genes: FHLAOEJC_03030

151. 3-hydroxyacyl-[acyl-carrier-protein] dehydratase (n-C18:0) (__Ecoli_panGEMs__3HAD180)
   (R)-3-Hydroxyoctadecanoyl-[acyl-carrier protein] → H2O + Trans-octadec-2-enoyl-[acyl-carrier protein]  (cytosol)
   Genes: FHLAOEJC_03278 or FHLAOEJC_04162

152. Biomass reaction (__Ecoli_panGEMs__BIOMASS_Ec_iML1515_core_75p37M)
   0.000223 (6R)-10-formyltetrahydrofolate(2-) [cytosol] + 2.6e-05 di-mu-sulfido-diiron(2+) [cytosol] + 0.000223 3-(all-trans-octaprenyl)benzene-1,2-diol [cytosol] + 0.00026 tetra-mu3-sulfido-tetrairon(2+) [cytosol] + 0.513689 L-alanine [cytosol] + 0.000223 (S)-S-adenosyl-L-methionine [cytosol] + 0.295792 L-argininium(1+) [cytosol] + 0.241055 L-asparagine [cytosol] + 0.241055 L-aspartate(1-) [cytosol] + 75.5522 ATP(4-) [cytosol] + 2e-06 biotinate [cytosol] + 0.005205 calcium(2+) [cytosol] + 0.005205 chloride [cytosol] + 0.000576 coenzyme A(4-) [cytosol] + 2.5e-05 cobalt(2+) [cytosol] + 0.133508 CTP(4-) [cytosol] + 0.000709 copper(2+) [cytosol] + 0.09158 L-cysteine zwitterion [cytosol] + 0.026166 dATP(4-) [cytosol] + 0.027017 dCTP(4-) [cytosol] + 0.027017 dGTP(4-) [cytosol] + 0.026166 dTTP(4-) [cytosol] + 0.000223 FAD [cytosol] + 0.006715 iron(2+) [cytosol] + 0.007808 iron(3+) [cytosol] + 0.26316 L-glutamine [cytosol] + 0.26316 L-glutamate(1-) [cytosol] + 0.612638 glycine [cytosol] + 0.215096 GTP(4-) [cytosol] + 70.0288 H2O [cytosol] + 0.094738 L-histidine zwitterion [cytosol] + 0.290529 L-isoleucine zwitterion [cytosol] + 0.195193 potassium(1+) [cytosol] + 0.019456 (KDO)2-lipid IVA(6-) [extracellular space] + 0.450531 L-leucine zwitterion [cytosol] + 0.343161 L-lysinium(1+) [cytosol] + 0.153686 L-methionine [cytosol] + 0.008675 magnesium(2+) [cytosol] + 0.000223 (6R)-5,10-methylenetetrahydrofolate(2-) [cytosol] + 0.000691 manganese(2+) [cytosol] + 7e-06 molybdate [cytosol] + 0.013894 Two disacharide linked murein units, pentapeptide crosslinked tetrapeptide (A2pm->D-ala) (middle of chain) [periplasm] + 0.001831 NAD(1-) [cytosol] + 0.000447 NADP(3-) [cytosol] + 0.013013 ammonium [cytosol] + 0.000323 nickel(2+) [cytosol] + 0.063814 1,2-dihexadecanoyl-sn-glycero-3-phosphoethanolamine zwitterion [periplasm] + 0.075214 Phosphatidylethanolamine (dihexadec-9enoyl, n-C16:1) [periplasm] + 0.185265 L-phenylalanine zwitterion [cytosol] + 0.000223 ferroheme b(2-) [cytosol] + 0.221055 L-proline [cytosol] + 0.000223 pyridoxal 5'-phosphate(2-) [cytosol] + 0.000223 riboflavin [cytosol] + 0.215792 L-serine [cytosol] + 0.000223 siroheme(8-) [cytosol] + 0.004338 sulfate [cytosol] + 9.8e-05 succinyl-CoA(5-) [cytosol] + 0.000223 (6S)-5,6,7,8-tetrahydrofolate(2-) [cytosol] + 0.000223 thiamine(1+) diphosphate(3-) [cytosol] + 0.253687 L-threonine zwitterion [cytosol] + 0.056843 L-tryptophan zwitterion [cytosol] + 0.137896 L-tyrosine [cytosol] + 5.5e-05 ditrans,polycis-undecaprenyl diphosphate(3-) [cytosol] + 0.144104 UTP(4-) [cytosol] + 0.423162 L-valine zwitterion [cytosol] + 0.000341 zinc(2+) [cytosol] → 75.3772 ADP(3-) [cytosol] + 75.3772 hydron [cytosol] + 75.3732 phosphate [cytosol] + 0.773903 diphosphate(3-) [cytosol]

153. Phosphatidylserine decarboxylase (n-C16:0) (__Ecoli_panGEMs__PSD160)
   hydron + Phosphatidylserine (dihexadecanoyl, n-C16:0) → CO2 + 1,2-dihexadecanoyl-sn-glycero-3-phosphoethanolamine zwitterion  (cytosol)
   Genes: FHLAOEJC_04458

154. Phosphatidylserine decarboxylase (n-C16:1) (__Ecoli_panGEMs__PSD161)
   hydron + Phosphatidylserine (dihexadec-9-enoyl, n-C16:1) → CO2 + Phosphatidylethanolamine (dihexadec-9enoyl, n-C16:1)  (cytosol)
   Genes: FHLAOEJC_04458

155. Cyclopropane fatty acid synthase (Phosphatidylethanolamine, n-C16:0) (__Ecoli_panGEMs__CFAS160E)
   2 (S)-S-adenosyl-L-methionine + Phosphatidylethanolamine (dihexadec-9enoyl, n-C16:1) → 2 S-adenosyl-L-homocysteine zwitterion + Cyclopropane phosphatidylethanolamine (dihexadec-9,10-cyclo-anoyl, n-C16:0 cyclo) + 2 hydron  (cytosol)
   Genes: FHLAOEJC_02353

156. S-adenosyl-L-methionine:adenine in DNA N6-methyltransferase (__Ecoli_panGEMs__R02961)
   Ecoli_panGEMs__C00821 + (S)-S-adenosyl-L-methionine ⇌ Ecoli_panGEMs__C03391 + S-adenosyl-L-homocysteine zwitterion  (cytosol)
   Genes: FHLAOEJC_04405

157. Phosphatidylserine decarboxylase (n-C18:0) (__Ecoli_panGEMs__PSD180)
   hydron + Phosphatidylserine (dioctadecanoyl, n-C18:0) → CO2 + 1,2-distearoylphosphatidylethanolamine zwitterion  (cytosol)
   Genes: FHLAOEJC_04458

158. FAD reductase (__Ecoli_panGEMs__FADRx2)
   FAD + hydron + NADPH(4-) → FADH2(2-) + NADP(3-)  (cytosol)
   Genes: FHLAOEJC_01133 and FHLAOEJC_01134

159. Fe-enterobactin reduction (Fe(III)-unloading) (__Ecoli_panGEMs__FEENTERR1)
   FADH2(2-) + 2 Fe-enterobactin → 2 enterobactin + FAD + 2 iron(2+) + 2 hydron  (cytosol)

160. SUF [2Fe-2S] Synthesis (__Ecoli_panGEMs__S2FE2SS)
   ATP(4-) + FADH2(2-) + 2 iron(2+) + H2O + SufBCD scaffold complex + 2 SufSE with bound sulfur → ADP(3-) + FAD + 7 hydron + phosphate + SufBCD with bound [2Fe-2S] cluster + 2 SufSE sulfur acceptor complex  (cytosol)
   Genes: FHLAOEJC_02332 and FHLAOEJC_02329 and FHLAOEJC_02331 and FHLAOEJC_02330 and FHLAOEJC_02333

161. SUF [2Fe-2S] Transfer (__Ecoli_panGEMs__S2FE2ST)
   4 hydron + SufBCD with bound [2Fe-2S] cluster → di-mu-sulfido-diiron(2+) + SufBCD scaffold complex  (cytosol)
   Genes: FHLAOEJC_02330 and FHLAOEJC_02331 and FHLAOEJC_02328 and FHLAOEJC_02329

162. Biotin synthase (__Ecoli_panGEMs__BTS5)
   di-mu-sulfido-diiron(2+) + (S)-S-adenosyl-L-methionine + (4R,5S)-dethiobiotin(1-) → [2Fe-1S] desulfurated iron-sulfur cluster + biotinate + 5'-deoxyadenosine + hydron + L-methionine  (cytosol)
   Genes: FHLAOEJC_03542

163. SUF [2Fe-2S] regeneration (__Ecoli_panGEMs__S2FE2SR)
   [2Fe-1S] desulfurated iron-sulfur cluster + ATP(4-) + H2O + SufBCD scaffold complex + SufSE with bound sulfur → ADP(3-) + 5 hydron + phosphate + SufBCD with bound [2Fe-2S] cluster + SufSE sulfur acceptor complex  (cytosol)
   Genes: FHLAOEJC_02332 and FHLAOEJC_02333 and FHLAOEJC_02330 and FHLAOEJC_02331 and FHLAOEJC_02329

164. SUF [2Fe-2S] Synthesis II (__Ecoli_panGEMs__S2FE2SS2)
   ATP(4-) + FADH2(2-) + 2 iron(2+) + H2O + SufBCD with bound [2Fe-2S] cluster + 2 SufSE with bound sulfur → ADP(3-) + FAD + 7 hydron + phosphate + SufBCD with two bound [2Fe-2S] clusters + 2 SufSE sulfur acceptor complex  (cytosol)
   Genes: FHLAOEJC_02332 and FHLAOEJC_02329 and FHLAOEJC_02331 and FHLAOEJC_02330 and FHLAOEJC_02333

165. SUF [4Fe-4S] Reduction (__Ecoli_panGEMs__S4FE4SR)
   FADH2(2-) + 2 hydron + SufBCD with two bound [2Fe-2S] clusters → FAD + SufBCD with bound [4Fe-4S] cluster  (cytosol)
   Genes: FHLAOEJC_02330 and FHLAOEJC_02331 and FHLAOEJC_02329

166. SUF [4Fe-4S] Transfer (__Ecoli_panGEMs__S4FE4ST)
   4 hydron + SufBCD with bound [4Fe-4S] cluster → tetra-mu3-sulfido-tetrairon(2+) + SufBCD scaffold complex  (cytosol)
   Genes: FHLAOEJC_02330 and FHLAOEJC_02331 and FHLAOEJC_02328 and FHLAOEJC_02329

167. Lipoate synthase (__Ecoli_panGEMs__LIPOS)
   tetra-mu3-sulfido-tetrairon(2+) + 2 (S)-S-adenosyl-L-methionine + hydron + NAD(1-) + Octanoate (protein bound) → di-mu-sulfido-diiron(2+) + 2 5'-deoxyadenosine + 2 iron(2+) + Lipoate (protein bound) + 2 L-methionine + NADH(2-)  (cytosol)
   Genes: FHLAOEJC_03763

168. ISC [2Fe-2S] Synthesis (__Ecoli_panGEMs__I2FE2SS)
   FADH2(2-) + 2 iron(2+) + 2 IscS with bound sulfur + IscU scaffold protein → FAD + 6 hydron + 2 IscS sulfur acceptor protein + IscU with bound [2Fe-2S] cluster  (cytosol)
   Genes: FHLAOEJC_01358 and FHLAOEJC_01359

169. ISC Cysteine desulfuration (__Ecoli_panGEMs__ICYSDS)
   L-cysteine zwitterion + IscS sulfur acceptor protein → L-alanine + IscS with bound sulfur  (cytosol)
   Genes: FHLAOEJC_01358

170. MoaD sulfuration (nadh, assumed) (__Ecoli_panGEMs__MOADSUx)
   IscS with bound sulfur + MoaD Protein with bound AMP + NADH(2-) → adenosine 5'-monophosphate(2-) + IscS sulfur acceptor protein + MoaD Protein with thiocarboxylate + NAD(1-)  (cytosol)
   Genes: FHLAOEJC_03533 and FHLAOEJC_01358

171. Molybdopterin synthase (__Ecoli_panGEMs__MPTS)
   Cyclic pyranopterin monophosphate + copper(2+) + 2 MoaD Protein with thiocarboxylate → 5 hydron + 2 MoaD Protein with carboxylate + Molybdopterin  (cytosol)
   Genes: FHLAOEJC_03532 and FHLAOEJC_03533

172. Molybdopterin synthase sulfurylase (__Ecoli_panGEMs__MPTSS)
   ATP(4-) + hydron + MoaD Protein with carboxylate → MoaD Protein with bound AMP + diphosphate(3-)  (cytosol)
   Genes: FHLAOEJC_03488

173. Molybdopterin adenylyltransferase (__Ecoli_panGEMs__MPTAT)
   ATP(4-) + hydron + Molybdopterin → Adenylated molybdopterin + diphosphate(3-)  (cytosol)
   Genes: FHLAOEJC_04323

174. Bis-molybdenum cofactor synthase (__Ecoli_panGEMs__BMOCOS)
   Molybdenum cofactor + Adenylated molybdopterin → adenosine 5'-monophosphate(2-) + Bis-molybdenum cofactor + copper(2+)  (cytosol)
   Genes: FHLAOEJC_03487

175. Bis-molybdopterin guanine dinucleotide synthase (single GDP) (__Ecoli_panGEMs__BMOGDS1)
   Bis-molybdenum cofactor + GTP(4-) + hydron → Bis-molybdopterin mono-guanine dinucleotide + diphosphate(3-)  (cytosol)
   Genes: FHLAOEJC_00190 or (FHLAOEJC_00190 and FHLAOEJC_00189)

176. Bis-molybdopterin guanine dinucleotide synthase (__Ecoli_panGEMs__BMOGDS2)
   Bis-molybdopterin mono-guanine dinucleotide + GTP(4-) + hydron → Bis-molybdopterin guanine dinucleotide + diphosphate(3-)  (cytosol)
   Genes: (FHLAOEJC_00190 and FHLAOEJC_00189) or FHLAOEJC_00190

177. Tungsten bispterin cofactor synthase (__Ecoli_panGEMs__BWCOS)
   Adenylated molybdopterin + Tungsten binding cofactor → adenosine 5'-monophosphate(2-) + Tungsten bispterin cofactor + copper(2+)  (cytosol)
   Genes: FHLAOEJC_03487

178. Tungsten bispterin guanine dinucleotide synthase (single GDP) (__Ecoli_panGEMs__BWCOGDS1)
   Tungsten bispterin cofactor + GTP(4-) + hydron → Tungsten bispterin cofactor mono-guanine dinucleotide + diphosphate(3-)  (cytosol)
   Genes: (FHLAOEJC_00190 and FHLAOEJC_00189) or FHLAOEJC_00190

179. Tungsten bispterin guanine dinucleotide synthase (__Ecoli_panGEMs__BWCOGDS2)
   Tungsten bispterin cofactor mono-guanine dinucleotide + GTP(4-) + hydron → Tungsten bispterin cofactor guanine dinucleotide + diphosphate(3-)  (cytosol)
   Genes: (FHLAOEJC_00190 and FHLAOEJC_00189) or FHLAOEJC_00190

180. Tungsten pterin cofactor synthase (__Ecoli_panGEMs__WCOS)
   2 hydron + Adenylated molybdopterin + tungstate → adenosine 5'-monophosphate(2-) + copper(2+) + H2O + Tungsten binding cofactor  (cytosol)
   Genes: FHLAOEJC_03487

181. Molybdenum cofactor synthase (__Ecoli_panGEMs__MOCOS)
   2 hydron + molybdate + Adenylated molybdopterin → adenosine 5'-monophosphate(2-) + copper(2+) + H2O + Molybdenum cofactor  (cytosol)
   Genes: FHLAOEJC_03487

182. Molybdopterin guanine dinucleotide synthase (__Ecoli_panGEMs__MOGDS)
   GTP(4-) + hydron + Molybdenum cofactor → Molybdopterin guanine dinucleotide + diphosphate(3-)  (cytosol)
   Genes: (FHLAOEJC_00190 and FHLAOEJC_00189) or FHLAOEJC_00190

183. Molybdopterin cytidine dinucleotide synthase (__Ecoli_panGEMs__MOCDS)
   CTP(4-) + hydron + Molybdenum cofactor → Molybdopterin cytosine dinucleotide + diphosphate(3-)  (cytosol)
   Genes: GAP

184. Enoyl-[acyl-carrier-protein] reductase (NADH) (n-C14:0) (__Ecoli_panGEMs__EAR140x)
   hydron + NADH(2-) + Trans-Tetradec-2-enoyl-[acyl-carrier protein] → Myristoyl-ACP (n-C14:0ACP) + NAD(1-)  (cytosol)
   Genes: FHLAOEJC_02816

185. Endotoxin Synthesis (myristoyl transferase) (__Ecoli_panGEMs__EDTXS4)
   KDO(2)-lipid IV(A) with palmitoleoyl + Myristoyl-ACP (n-C14:0ACP) → Acyl carrier protein + Cold adapted KDO(2)-lipid (A)  (cytosol)
   Genes: FHLAOEJC_02156

186. Glycerol-3-phosphate acyltransferase (C14:0) (__Ecoli_panGEMs__G3PAT140)
   sn-glycerol 3-phosphate(2-) + Myristoyl-ACP (n-C14:0ACP) → 1-tetradecanoyl-sn-glycerol 3-phosphate + Acyl carrier protein  (cytosol)
   Genes: FHLAOEJC_03029 and FHLAOEJC_04615

187. 1-tetradecanoyl-sn-glycerol 3-phosphate O-acyltransferase (n-C14:0) (__Ecoli_panGEMs__AGPAT140)
   1-tetradecanoyl-sn-glycerol 3-phosphate + Myristoyl-ACP (n-C14:0ACP) → Acyl carrier protein + 1,2-dimyrsitoylphosphatidate(2-)  (cytosol)
   Genes: FHLAOEJC_00833

188. 3-oxoacyl-[acyl-carrier-protein] synthase (n-C16:0) (__Ecoli_panGEMs__3OAS160)
   hydron + Malonyl-[acyl-carrier protein] + Myristoyl-ACP (n-C14:0ACP) → 3-Oxohexadecanoyl-[acyl-carrier protein] + Acyl carrier protein + CO2  (cytosol)
   Genes: FHLAOEJC_01558 or FHLAOEJC_03028

189. Fatty-acyl-ACP hydrolase (__Ecoli_panGEMs__FA140ACPHi)
   H2O + Myristoyl-ACP (n-C14:0ACP) → Acyl carrier protein + hydron + tetradecanoate  (cytosol)
   Genes: FHLAOEJC_03978

190. Enoyl-[acyl-carrier-protein] reductase (NADPH) (n-C16:1) (__Ecoli_panGEMs__EAR161y)
   hydron + NADPH(4-) + Trans-3-cis-9-palmitoleoyl-[acyl-carrier protein] → Cis-hexadec-9-enoyl-[acyl-carrier protein] (n-C16:1) + NADP(3-)  (cytosol)
   Genes: FHLAOEJC_02816

191. Glycerol-3-phosphate acyltransferase (C16:1) (__Ecoli_panGEMs__G3PAT161)
   sn-glycerol 3-phosphate(2-) + Cis-hexadec-9-enoyl-[acyl-carrier protein] (n-C16:1) → 1-hexadec-9-enoyl-sn-glycerol 3-phosphate + Acyl carrier protein  (cytosol)
   Genes: FHLAOEJC_03029 and FHLAOEJC_04615

192. 1-hexadec-7-enoyl-sn-glycerol 3-phosphate O-acyltransferase (n-C16:1) (__Ecoli_panGEMs__AGPAT161)
   1-hexadec-9-enoyl-sn-glycerol 3-phosphate + Cis-hexadec-9-enoyl-[acyl-carrier protein] (n-C16:1) → Acyl carrier protein + 1,2-dihexadec-9-enoyl-sn-glycerol 3-phosphate  (cytosol)
   Genes: FHLAOEJC_00833

193. Fatty-acyl-ACP hydrolase (__Ecoli_panGEMs__FA161ACPHi)
   H2O + Cis-hexadec-9-enoyl-[acyl-carrier protein] (n-C16:1) → Acyl carrier protein + hydron + palmitoleate  (cytosol)
   Genes: FHLAOEJC_03978

194. 3-oxoacyl-[acyl-carrier-protein] synthase (n-C14:0) (__Ecoli_panGEMs__3OAS140)
   Dodecanoyl-ACP (n-C12:0ACP) + hydron + Malonyl-[acyl-carrier protein] → 3-Oxotetradecanoyl-[acyl-carrier protein] + Acyl carrier protein + CO2  (cytosol)
   Genes: FHLAOEJC_01558 or FHLAOEJC_03028

195. Enoyl-[acyl-carrier-protein] reductase (NADPH) (n-C10:0) (__Ecoli_panGEMs__EAR100y)
   hydron + NADPH(4-) + Trans-Dec-2-enoyl-[acyl-carrier protein] → Decanoyl-ACP (n-C10:0ACP) + NADP(3-)  (cytosol)
   Genes: FHLAOEJC_02816

196. Fatty-acyl-ACP hydrolase (__Ecoli_panGEMs__FA100ACPHi)
   Decanoyl-ACP (n-C10:0ACP) + H2O → Acyl carrier protein + decanoate + hydron  (cytosol)
   Genes: FHLAOEJC_03978

197. Enoyl-[acyl-carrier-protein] reductase (NADH) (n-C12:1) (__Ecoli_panGEMs__EAR121x)
   hydron + NADH(2-) + Trans-3-cis-5-dodecenoyl-[acyl-carrier protein] → Cis-dodec-5-enoyl-[acyl-carrier protein] (n-C12:1) + NAD(1-)  (cytosol)
   Genes: FHLAOEJC_02816

198. Sirohydrochlorin dehydrogenase (NAD) (__Ecoli_panGEMs__SHCHD2)
   precorrin-2(7-) + NAD(1-) → hydron + NADH(2-) + Sirohydrochlorin  (cytosol)
   Genes: FHLAOEJC_00487

199. Phosphatidylserine decarboxylase (n-C14:1) (__Ecoli_panGEMs__PSD141)
   hydron + Phosphatidylserine (ditetradec-7-enoyl, n-C14:1) → CO2 + Phosphatidylethanolamine (ditetradec-7-enoyl, n-C14:1)  (cytosol)
   Genes: FHLAOEJC_04458

200. Enoyl-[acyl-carrier-protein] reductase (NADH) (n-C10:0) (__Ecoli_panGEMs__EAR100x)
   hydron + NADH(2-) + Trans-Dec-2-enoyl-[acyl-carrier protein] → Decanoyl-ACP (n-C10:0ACP) + NAD(1-)  (cytosol)
   Genes: FHLAOEJC_02816

201. 4-amino-2-methyl-5-phosphomethylpyrimidine synthetase (__Ecoli_panGEMs__AMPMS2)
   5-amino-1-(5-phospho-D-ribosyl)imidazole + H2O + NAD(1-) → 4-amino-2-methyl-5-phosphonatooxymethylpyrimidine(2-) + 2 formate + 3 hydron + NADH(2-)  (cytosol)
   Genes: FHLAOEJC_04730

202. Enoyl-[acyl-carrier-protein] reductase (NADH) (n-C12:0) (__Ecoli_panGEMs__EAR120x)
   hydron + NADH(2-) + Trans-Dodec-2-enoyl-[acyl-carrier protein] → Dodecanoyl-ACP (n-C12:0ACP) + NAD(1-)  (cytosol)
   Genes: FHLAOEJC_02816

203. Glycerol-3-phosphate acyltransferase (C12:0) (__Ecoli_panGEMs__G3PAT120)
   Dodecanoyl-ACP (n-C12:0ACP) + sn-glycerol 3-phosphate(2-) → 1-lauroyl-sn-glycerol 3-phosphate(2-) + Acyl carrier protein  (cytosol)
   Genes: FHLAOEJC_03029 and FHLAOEJC_04615

204. Fatty-acyl-ACP hydrolase (__Ecoli_panGEMs__FA120ACPHi)
   Dodecanoyl-ACP (n-C12:0ACP) + H2O → Acyl carrier protein + dodecanoate + hydron  (cytosol)
   Genes: FHLAOEJC_03978

205. 2-acyl-glycerophospho-ethanolamine acyltransferase (n-C12:0) (__Ecoli_panGEMs__2AGPEAT120)
   2-Acyl-sn-glycero-3-phosphoethanolamine (n-C12:0) + ATP(4-) + dodecanoate → adenosine 5'-monophosphate(2-) + Phosphatidylethanolamine (didodecanoyl, n-C12:0) + diphosphate(3-)  (cytosol)
   Genes: FHLAOEJC_01062

206. 2-acyl-glycerophospho-glycerol acyltransferase (n-C12:0) (__Ecoli_panGEMs__2AGPGAT120)
   2-Acyl-sn-glycero-3-phosphoglycerol (n-C12:0) + ATP(4-) + dodecanoate → adenosine 5'-monophosphate(2-) + Phosphatidylglycerol (didodecanoyl, n-C12:0) + diphosphate(3-)  (cytosol)
   Genes: FHLAOEJC_01062

207. Enoyl-[acyl-carrier-protein] reductase (NADH) (n-C16:0) (__Ecoli_panGEMs__EAR160x)
   hydron + NADH(2-) + Trans-Hexadec-2-enoyl-[acyl-carrier protein] → NAD(1-) + Palmitoyl-ACP (n-C16:0ACP)  (cytosol)
   Genes: FHLAOEJC_02816

208. Fatty-acyl-ACP hydrolase (__Ecoli_panGEMs__FA160ACPHi)
   H2O + Palmitoyl-ACP (n-C16:0ACP) → Acyl carrier protein + hydron + hexadecanoate  (cytosol)
   Genes: FHLAOEJC_03978

209. Enoyl-[acyl-carrier-protein] reductase (NADPH) (n-C14:0) (__Ecoli_panGEMs__EAR140y)
   hydron + NADPH(4-) + Trans-Tetradec-2-enoyl-[acyl-carrier protein] → Myristoyl-ACP (n-C14:0ACP) + NADP(3-)  (cytosol)
   Genes: FHLAOEJC_02816

210. Acyl-(acyl carrier protein):phosphate acyltransferase (C14:0) (__Ecoli_panGEMs__ACPPAT140)
   hydron + Myristoyl-ACP (n-C14:0ACP) + phosphate → Acyl carrier protein + Tetradecanoyl-phosphate (n-C14:0)  (cytosol)
   Genes: FHLAOEJC_03029 and FHLAOEJC_03033

211. Acyl-phosphate:glycerol-3-phosphate acyltransferase (C14:0) (__Ecoli_panGEMs__APG3PAT140)
   sn-glycerol 3-phosphate(2-) + Tetradecanoyl-phosphate (n-C14:0) → 1-tetradecanoyl-sn-glycerol 3-phosphate + hydron + phosphate  (cytosol)
   Genes: FHLAOEJC_00795

212. Phosphatidylserine decarboxylase (n-C12:0) (__Ecoli_panGEMs__PSD120)
   hydron + Phosphatidylserine (didodecanoyl, n-C12:0) → CO2 + Phosphatidylethanolamine (didodecanoyl, n-C12:0)  (cytosol)
   Genes: FHLAOEJC_04458

213. Enoyl-[acyl-carrier-protein] reductase (NADH) (n-C4:0) (__Ecoli_panGEMs__EAR40x)
   But-2-enoyl-[acyl-carrier protein] + hydron + NADH(2-) → Butyryl-ACP (n-C4:0ACP) + NAD(1-)  (cytosol)
   Genes: FHLAOEJC_02816

214. Gamma-hydroxybutyrate dehydrogenase (NADH) (__Ecoli_panGEMs__GHBDHx)
   hydron + NADH(2-) + 4-oxobutanoate ⇌ Gamma-hydroxybutyrate + NAD(1-)  (cytosol)
   Genes: FHLAOEJC_04861

215. glyceraldehyde-3-phosphate dehydrogenase (GAPD:2)
   glyceraldehyde 3-phosphate(2-) + NAD(1-) + phosphate ⇌ 3-phosphonato-D-glyceroyl phosphate(4-) + hydron + NADH(2-)  (cytosol)
   Genes: FHLAOEJC_02243

216. Phosphatidylserine decarboxylase (n-C18:1) (__Ecoli_panGEMs__PSD181)
   hydron + Phosphatidylserine (dioctadec-11-enoyl, n-C18:1) → CO2 + Phosphatidylethanolamine (dioctadec-11-enoyl, n-C18:1)  (cytosol)
   Genes: FHLAOEJC_04458

217. Cyclopropane fatty acid synthase (Phosphatidylethanolamine, n-C18:0) (__Ecoli_panGEMs__CFAS180E)
   2 (S)-S-adenosyl-L-methionine + Phosphatidylethanolamine (dioctadec-11-enoyl, n-C18:1) → 2 S-adenosyl-L-homocysteine zwitterion + Cyclopropane phosphatidylethanolamine (dioctadec-11,12-cyclo-anoyl, n-C18:0 cyclo) + 2 hydron  (cytosol)
   Genes: FHLAOEJC_02353

218. Enoyl-[acyl-carrier-protein] reductase (NADH) (n-C6:0) (__Ecoli_panGEMs__EAR60x)
   hydron + NADH(2-) + Trans-Hex-2-enoyl-[acyl-carrier protein] → Hexanoyl-ACP (n-C6:0ACP) + NAD(1-)  (cytosol)
   Genes: FHLAOEJC_02816

219. 2-dehydro-3-deoxy-D-gluconate:NAD+ 5-oxidoreductase (__Ecoli_panGEMs__R01542)
   2-dehydro-3-deoxy-D-gluconate + NAD(1-) → Ecoli_panGEMs__C04349 + hydron + NADH(2-)  (cytosol)
   Genes: FHLAOEJC_04496

220. Enoyl-[acyl-carrier-protein] reductase (NADH) (n-C8:0) (__Ecoli_panGEMs__EAR80x)
   hydron + NADH(2-) + Trans-Oct-2-enoyl-[acyl-carrier protein] → NAD(1-) + Octanoyl-ACP (n-C8:0ACP)  (cytosol)
   Genes: FHLAOEJC_02816

221. Lipoyl(octanoyl) transferase (__Ecoli_panGEMs__LIPOCT)
   hydron + Octanoyl-ACP (n-C8:0ACP) → Acyl carrier protein + Octanoate (protein bound)  (cytosol)
   Genes: FHLAOEJC_03761

222. NADH peroxidase (NADHPO), EC 1.11.1.1
   hydrogen peroxide + hydron + NADH(2-) → 2 H2O + NAD(1-)  (cytosol)
   Genes: FHLAOEJC_03611 and FHLAOEJC_03610

223. Pyruvate synthase (__Ecoli_panGEMs__POR5)
   coenzyme A(4-) + 2 Flavodoxin semi oxidized + pyruvate ⇌ acetyl-CoA(4-) + CO2 + 2 Flavodoxin reduced + hydron  (cytosol)
   Genes: (FHLAOEJC_02214 and FHLAOEJC_03709) or (FHLAOEJC_02214 and FHLAOEJC_01017)

224. 2C-methyl-D-erythritol 2,4 cyclodiphosphate dehydratase (__Ecoli_panGEMs__MECDPDH5)
   2-C-methyl-D-erythritol 2,4-cyclic diphosphate(2-) + 2 Flavodoxin reduced + hydron → 2 Flavodoxin semi oxidized + (2E)-4-hydroxy-3-methylbut-2-enyl diphosphate(3-) + H2O  (cytosol)
   Genes: (FHLAOEJC_01374 and FHLAOEJC_01017) or (FHLAOEJC_01374 and FHLAOEJC_03709)

225. Flavodoxin reductase (NADPH) (__Ecoli_panGEMs__FLDR2)
   2 Flavodoxin semi oxidized + NADPH(4-) → 2 Flavodoxin reduced + hydron + NADP(3-)  (cytosol)
   Genes: (FHLAOEJC_04808 and FHLAOEJC_01017) or (FHLAOEJC_04808 and FHLAOEJC_03709)

226. Ribonucleoside-triphosphate reductase (ATP) (flavodoxin) (__Ecoli_panGEMs__RNTR1c2)
   ATP(4-) + 2 Flavodoxin reduced + 2 hydron → dATP(4-) + 2 Flavodoxin semi oxidized + H2O  (cytosol)
   Genes: (FHLAOEJC_04808 and FHLAOEJC_03709 and FHLAOEJC_04528 and FHLAOEJC_04527) or (FHLAOEJC_04808 and FHLAOEJC_01017 and FHLAOEJC_04528 and FHLAOEJC_04527) or (FHLAOEJC_03709 and FHLAOEJC_04528) or (FHLAOEJC_01017 and FHLAOEJC_04528)